Cardiolipin Biosynthesis CL(18:0/18:1(9Z)/18:2(9Z,12Z)/14:0) (SMP0212522)

Organism: Homo sapiens
Category: Metabolite Pathway / Metabolic

Summary:
Cardiolipin (CL) is an important component of the inner mitochondrial membrane where it constitutes about 20% of the total lipid composition. It is essential for the optimal function of numerous enzymes that are involved in mitochondrial energy metabolism (Wikipedia). Cardiolipin biosynthesis occurs mainly in the mitochondria, but there also exists an alternative synthesis route for CDP-diacylglycerol that takes place in the endoplasmic reticulum. This second route may supplement this pathway. All membrane-localized enzymes are coloured dark green in the image. First, dihydroxyacetone phosphate (or glycerone phosphate) from glycolysis is used by the cytosolic enzyme glycerol-3-phosphate dehydrogenase [NAD(+)] to synthesize sn-glycerol 3-phosphate. Second, the mitochondrial outer membrane enzyme glycerol-3-phosphate acyltransferase esterifies an acyl-group to the sn-1 position of sn-glycerol 3-phosphate to form 1-acyl-sn-glycerol 3-phosphate (lysophosphatidic acid or LPA). Third, the enzyme 1-acyl-sn-glycerol-3-phosphate acyltransferase converts LPA into phosphatidic acid (PA or 1,2-diacyl-sn-glycerol 3-phosphate) by esterifying an acyl-group to the sn-2 position of the glycerol backbone. PA is then transferred to the inner mitochondrial membrane to continue cardiolipin synthesis. Fourth, magnesium-dependent phosphatidate cytidylyltransferase catalyzes the conversion of PA into CDP-diacylglycerol. Fifth, CDP-diacylglycerol--glycerol-3-phosphate 3-phosphatidyltransferase synthesizes phosphatidylglycerophosphate (PGP). Sixth, phosphatidylglycerophosphatase and protein-tyrosine phosphatase dephosphorylates PGP to form phosphatidylglycerol (PG). Last, cardiolipin synthase catalyzes the synthesis of cardiolipin by transferring a phosphatidyl group from a second CDP-diacylglycerol to PG. It requires a divalent metal cation cofactor.

Proteins:
Glycerol-3-phosphate dehydrogenase [NAD(+)], cytoplasmic (GPD1, P21695); 1-Acyl-sn-glycerol-3-phosphate acyltransferase epsilon (AGPAT5, Q9NUQ2); Phosphatidate cytidylyltransferase 2 (CDS2, O95674); CDP-diacylglycerol--glycerol-3-phosphate 3-phosphatidyltransferase, mitochondrial (PGS1, Q32NB8); Phosphatidylglycerophosphatase and protein-tyrosine phosphatase 1 (PTPMT1, Q8WUK0); Cardiolipin synthase (CRLS1, Q9UJA2); Glycerol-3-phosphate acyltransferase

Genes in the diagram:
GPAM

Metabolites:
CDP-DG(18:0/18:1(9Z)); Coenzyme A; Cytidine monophosphate; Cytidine triphosphate; Dihydroxyacetone phosphate; Glycerol 3-phosphate; Heptadecanoyl-CoA; Hydrogen Ion; LysoPA(18:0/0:0); NAD; NADH; Oleoyl-CoA; PA(18:0/18:1(9Z)); PG(16:0/16:0); PGP(18:0/18:1(9Z)); Phosphate; Pyrophosphate; Water

Reactions among these elements:
1. Dihydroxyacetone phosphate + NADH => Glycerol 3-phosphate + NAD; catalysed by Glycerol-3-phosphate dehydrogenase [NAD(+)], cytoplasmic (GPD1)
2. LysoPA(18:0/0:0) + Oleoyl-CoA => PA(18:0/18:1(9Z)) + Coenzyme A; catalysed by 1-Acyl-sn-glycerol-3-phosphate acyltransferase epsilon (AGPAT5)
3. Cytidine triphosphate + PA(18:0/18:1(9Z)) => Pyrophosphate + CDP-DG(18:0/18:1(9Z)); catalysed by Phosphatidate cytidylyltransferase 2 (CDS2)
4. CDP-DG(18:0/18:1(9Z)) + Glycerol 3-phosphate => PGP(18:0/18:1(9Z)) + Cytidine monophosphate; catalysed by CDP-diacylglycerol--glycerol-3-phosphate 3-phosphatidyltransferase, mitochondrial (PGS1)

References:
PMID 16678169, PMID 21173190, PMID 22409430, PMID 16460752, PMID 24549054, PMID 7772607, PMID 14702039, PMID 17974005